158 (SBRG/bigg_models): tRNA Charging
Organism: an organism or community that the file does not name
22 reactions and 23 genes.

- tRNA(Ala) + L-Alanine + ATP -> L-Alanyl-tRNA(Ala) + AMP + Diphosphate in the cytosol. Alanyl-tRNA synthetase (EC 6.1.1.7), encoded by S2911.
- tRNA(Arg) + L-Arginine + ATP -> Diphosphate + L-Arginyl-tRNA(Arg) + AMP in the cytosol. Arginyl-tRNA synthetase (EC 6.1.1.19), encoded by S2007.
- ATP + L-Asparagine + tRNA(Asn) -> L-Asparaginyl-tRNA(Asn) + Diphosphate + AMP in the cytosol. Asparaginyl-tRNA synthetase (EC 6.1.1.22), encoded by S0991.
- L-Aspartate + ATP + tRNA(Asp) -> AMP + Diphosphate + L-Aspartyl-tRNA(Asp) in the cytosol. Aspartyl-tRNA synthetase (EC 6.1.1.12, 6.1.1.23), encoded by S1942.
- L-Cysteine + tRNA(Cys) + ATP -> Diphosphate + AMP + L-Cysteinyl-tRNA(Cys) in the cytosol. Cysteinyl-tRNA synthetase (EC 6.1.1.15, 6.1.1.16), encoded by S0465.
- ATP + L-Glutamine + tRNA(Gln) -> Diphosphate + AMP + L-Glutaminyl-tRNA(Gln) in the cytosol. Glutaminyl-tRNA synthetase (EC 6.1.1.18), encoded by S0624.
- Glycine + tRNA(Gly) + ATP -> Glycyl-tRNA(Gly) + AMP + Diphosphate in the cytosol. Glycyl-tRNA synthetase (EC 6.1.1.14), encoded by S4166 and S4165.
- ATP + tRNA(His) + L-Histidine -> L-Histidyl-tRNA(His) + AMP + Diphosphate in the cytosol. Histidyl-tRNA synthetase (EC 6.1.1.21), encoded by S2732.
- L-Isoleucine + ATP + tRNA(Ile) -> AMP + L-Isoleucyl-tRNA(Ile) + Diphosphate in the cytosol. Isoleucyl-tRNA synthetase (EC 6.1.1.5), encoded by S0025.
- L-Leucine + ATP + tRNA(Leu) -> L-Leucyl-tRNA(Leu) + AMP + Diphosphate in the cytosol. Leucyl-tRNA synthetase (EC 6.1.1.4), encoded by S0661.
- L-Lysine + ATP + tRNA(Lys) -> AMP + Diphosphate + L-Lysine-tRNA (Lys) in the cytosol. Lysyl-tRNA synthetase (EC 6.1.1.6), encoded by S3075 or S3075.
- L-Methionine + tRNA(Met) + ATP -> L-Methionyl-tRNA (Met) + Diphosphate + AMP in the cytosol. Methionyl-tRNA synthetase (EC 6.1.1.10), encoded by S2303.
- L-Methionyl-tRNA (Met) + 10-Formyltetrahydrofolate -> 5,6,7,8-Tetrahydrofolate + H+ + N-Formylmethionyl-tRNA in the cytosol. Methionyl-tRNA formyltransferase (EC 2.1.2.9), encoded by S3544.
- tRNA(Phe) + ATP + L-Phenylalanine -> L-Phenylalanyl-tRNA(Phe) + Diphosphate + AMP in the cytosol. Phenylalanyl-tRNA synthetase (EC 6.1.1.20), encoded by S1635 and S1634.
- ATP + L-Proline + tRNA(Pro) -> L-Prolyl-tRNA(Pro) + Diphosphate + AMP in the cytosol. Prolyl-tRNA synthetase (EC 6.1.1.15), encoded by S0187.
- ATP + tRNA(Ser) + L-Serine -> Diphosphate + AMP + L-Seryl-tRNA(Ser) in the cytosol. Seryl-tRNA synthetase (EC 6.1.1.11), encoded by S0893.
- tRNA(SeCys) + ATP + L-Serine -> AMP + Diphosphate + L-Seryl-tRNA(Sec) in the cytosol. Seryl-tRNA synthetase (selenocystein) (EC 6.1.1.11), encoded by S0893.
- Selenophosphate + L-Seryl-tRNA(Sec) -> Phosphate + L-Selenocysteinyl-tRNA(Sec) + H+ in the cytosol. Selenocysteine synthase (EC 2.9.1.1), encoded by S4139.
- ATP + tRNA(Thr) + L-Threonine -> Diphosphate + L-Threonyl-tRNA(Thr) + AMP in the cytosol. Threonyl-tRNA synthetase (EC 6.1.1.3), encoded by S1630.
- L-Tryptophan + ATP + tRNA(Trp) -> Diphosphate + L-Tryptophanyl-tRNA(Trp) + AMP in the cytosol. Tryptophanyl-tRNA synthetase (EC 6.1.1.2), encoded by S4360.
- L-Tyrosine + tRNA(Tyr) + ATP -> L-Tyrosyl-tRNA(Tyr) + Diphosphate + AMP in the cytosol. Tyrosyl-tRNA synthetase (EC 6.1.1.1), encoded by S1794.
- ATP + tRNA(Val) + L-Valine -> AMP + Diphosphate + L-Valyl-tRNA(Val) in the cytosol. Valyl-tRNA synthetase (EC 6.1.1.9), encoded by S4492.

Genes: S2911, S2007, S0991, S1942, S0465, S3544, S0624, S4166, S4165, S2732, S0025, S0661, S3075, S2303, S1635, S1634, S0187, S4139, S0893, S1630, S4360, S1794, S4492